# Ether lipid metabolism - Aliarcobacter butzleri 7h1h
KEGG pathway abl00565
Organism: Aliarcobacter butzleri 7h1h (Prokaryotes > Bacteria > Campylobacterota > Aliarcobacter)
Projected from a reference pathway through KEGG orthologs, so not all of it need apply to this organism.
Class: Metabolism > Lipid metabolism

Reactions
O-1-Alk-1-enyl-2-acyl-sn-glycero-3-phosphoethanolamine => 1-(1-Alkenyl)-sn-glycero-3-phosphoethanolamine. O-1-Alk-1-enyl-2-acyl-sn-glycero-3-phosphoethanolamine + H2O <=> 1-(1-Alkenyl)-sn-glycero-3-phosphoethanolamine + Carboxylate (R07379, EC 3.1.1.4). Catalysed by phospholipase A1/A2: pldA (A7H1H_0845).
1-Radyl-2-acyl-sn-glycero-3-phosphocholine => 1-Organyl-2-lyso-sn-glycero-3-phosphocholine. 1-Radyl-2-acyl-sn-glycero-3-phosphocholine + H2O <=> 1-Organyl-2-lyso-sn-glycero-3-phosphocholine + Carboxylate (R07387, EC 3.1.1.4). Catalysed by phospholipase A1/A2: pldA.
